Vibrio-natriegens-CCUG16371-LB (27410/27410-2020-group-project-group-7_vibrio-natriegens): Aromatic Acid Breakdown
Organism: Vibrio natriegens
3 reactions and 6 genes.
The model file names no subsystems; reactions are grouped by the subsystem or pathway that their identifiers have in BiGG, VMH, KEGG or MetaCyc, so a group may be only a fragment of its pathway.

- H+ [periplasm] + 3 Hydroxyphenylacetic acid [periplasm] → H+ [cytosol] + 3 Hydroxyphenylacetic acid [cytosol]. HPA permease, encoded by WP_065303285.1.
- H+ + NADH + O2 + 3 Hydroxyphenylacetic acid → H2O + NAD+ + 3-4-Dihydroxyphenylacetate in the cytosol. HPA monooxygenase (EC 1.14.14.9), encoded by WP_020335114.1.
- Phenylacetic acid [extracellular space] ⇌ Phenylacetic acid [periplasm]. Phenylacetic acid transport via outer membrane porin, encoded by WP_065298280.1 or WP_065302839.1 or WP_065303233.1 or WP_065303664.1.